filtered-Reactions.tbl (DriesClose/Validation-PaRMMoSaHN): phenylethanol biosynthesis
Organism: an organism or community that the file does not name
17 reactions and 8 genes.

reaction | equation | compartment | EC | gene rule | PMID
Ethanol:NAD+ oxidoreductase | NAD + Ethanol <-> H+ + NADH + Acetaldehyde | cytosol | 1.1.1.1 | NOEMGP_11310 or NOEMGP_12045 or NOEMGP_12995 | -
Glycerol:NAD+ oxidoreductase | NAD + Glycerol <-> H+ + NADH + D-Glyceraldehyde | cytosol | 1.1.1.1 | NOEMGP_01005 or NOEMGP_01010 or NOEMGP_06640 or NOEMGP_11310 or NOEMGP_12045 or NOEMGP_12995 | -
Retinol:NAD+ oxidoreductase | NAD + Retinol <-> H+ + NADH + Retinal | cytosol | 1.1.1.1 | NOEMGP_11310 or NOEMGP_12045 or NOEMGP_12995 | -
Propane-1,3-diol:NAD+ 1-oxidoreductase | H+ + NADH + Propanal <-> NAD + Optal | cytosol | 1.1.1.1 | NOEMGP_11310 or NOEMGP_12045 or NOEMGP_12995 or NOEMGP_14250 or NOEMGP_14885 | -
Phenylethylalcohol:NAD+ oxidoreductase | NAD + 2-phenylethanol <-> H+ + NADH + alpha-Tolualdehyde | cytosol | 1.1.1.1 | NOEMGP_11310 or NOEMGP_12045 or NOEMGP_12995 | -
4-Hydroxyphenylethanol:NAD+ oxidoreductase | NAD + Tyrosol <-> H+ + NADH + 4-Hydroxyphenylacetaldehyde | cytosol | 1.1.1.1 | NOEMGP_11310 or NOEMGP_12045 or NOEMGP_12995 | -
rxn03282 | NAD + 5beta-Cholestane-3alpha,7alpha,26-triol <-> H+ + NADH + 3alpha,7alpha-Dihydroxy-5beta-cholestan-26-al | cytosol | 1.1.1.1 | NOEMGP_11310 or NOEMGP_12045 or NOEMGP_12995 | -
3,4-Dihydroxyphenylethyleneglycol:NAD+ oxidoreductase | NAD + 3,4-Dihydroxyphenylethyleneglycol <-> H+ + NADH + 3,4-Dihydroxymandelaldehyde | cytosol | 1.1.1.1 | NOEMGP_11310 or NOEMGP_12045 or NOEMGP_12995 | -
3-Methylbutanol:NAD(P) oxidoreductase | NAD + Isoamyl alcohol <-> H+ + NADH + 3-Methylbutanal | cytosol | 1.1.1.1 | NOEMGP_11310 or NOEMGP_12045 or NOEMGP_12995 | -
1-hydroxymethylnaphthalene:NAD+ oxidoreductase | NAD + 1-Naphthalenemethanol <-> H+ + NADH + 1-Naphthaldehyde | cytosol | 1.1.1.1 | NOEMGP_11310 or NOEMGP_12045 or NOEMGP_12995 | -
(2-naphthyl)methanol:NAD+ oxidoreductase | NAD + (2-Naphthyl)methanol <-> H+ + NADH + 2-Naphthaldehyde | cytosol | 1.1.1.1 | NOEMGP_11310 or NOEMGP_12045 or NOEMGP_12995 | -
Trichloroethanol:NAD+ oxidoreductase | H+ + NADH + Chloral hydrate -> H2O + NAD + Trichloroethanol | cytosol | 1.1.1.1 | NOEMGP_11310 or NOEMGP_12045 or NOEMGP_12995 | -
alcophosphamide:NAD+ oxidoreductase | H+ + NADH + Aldophosphamide <-> NAD + Alcophosphamide | cytosol | 1.1.1.1 | NOEMGP_11310 or NOEMGP_12045 or NOEMGP_12995 | -
2-phenyl-1,3-propanediol monocarbamate:NAD+ oxidoreductase | NAD + 2-Phenyl-1,3-propanediol monocarbamate <-> H+ + NADH + 3-Carbamoyl-2-phenylpropionaldehyde | cytosol | 1.1.1.1 | NOEMGP_11310 or NOEMGP_12045 or NOEMGP_12995 | -
4-hydroxy-5-phenyltetrahydro-1,3-oxazin-2-one:NAD+ oxidoreductase | NAD + 4-Hydroxy-5-phenyltetrahydro-1,3-oxazin-2-one <-> H+ + NADH + 5-Phenyl-1,3-oxazinane-2,4-dione | cytosol | 1.1.1.1 | NOEMGP_11310 or NOEMGP_12045 or NOEMGP_12995 | -
trans-3-Chloro-2-propene-1-ol:NAD+ oxidoreductase | NAD + trans-3-Chloro-2-propene-1-ol <-> H+ + NADH + 3-Chloroallyl aldehyde | cytosol | 1.1.1.1 | NOEMGP_11310 or NOEMGP_12045 or NOEMGP_12995 | -
cis-3-Chloro-2-propene-1-ol:NAD+ oxidoreductase | NAD + cis-3-Chloro-2-propene-1-ol <-> H+ + NADH + cis-3-Chloroallyl aldehyde | cytosol | 1.1.1.1 | NOEMGP_11310 or NOEMGP_12045 or NOEMGP_12995 | -

Genes: NOEMGP_11310, NOEMGP_12045, NOEMGP_12995, NOEMGP_01005, NOEMGP_01010, NOEMGP_06640, NOEMGP_14250, NOEMGP_14885